# Cardiolipin Biosynthesis CL(i-14:0/16:0/22:0/i-24:0) (SMP0235753, PW237498)

Organism: Homo sapiens
Category: Metabolite Pathway / Metabolic

## Summary
Cardiolipin (CL) is an important component of the inner mitochondrial membrane where it constitutes about 20% of the total lipid composition. It is essential for the optimal function of numerous enzymes that are involved in mitochondrial energy metabolism (Wikipedia). Cardiolipin biosynthesis occurs mainly in the mitochondria, but there also exists an alternative synthesis route for CDP-diacylglycerol that takes place in the endoplasmic reticulum. This second route may supplement this pathway. All membrane-localized enzymes are coloured dark green in the image. First, dihydroxyacetone phosphate (or glycerone phosphate) from glycolysis is used by the cytosolic enzyme glycerol-3-phosphate dehydrogenase [NAD(+)] to synthesize sn-glycerol 3-phosphate. Second, the mitochondrial outer membrane enzyme glycerol-3-phosphate acyltransferase esterifies an acyl-group to the sn-1 position of sn-glycerol 3-phosphate to form 1-acyl-sn-glycerol 3-phosphate (lysophosphatidic acid or LPA). Third, the enzyme 1-acyl-sn-glycerol-3-phosphate acyltransferase converts LPA into phosphatidic acid (PA or 1,2-diacyl-sn-glycerol 3-phosphate) by esterifying an acyl-group to the sn-2 position of the glycerol backbone. PA is then transferred to the inner mitochondrial membrane to continue cardiolipin synthesis. Fourth, magnesium-dependent phosphatidate cytidylyltransferase catalyzes the conversion of PA into CDP-diacylglycerol. Fifth, CDP-diacylglycerol--glycerol-3-phosphate 3-phosphatidyltransferase synthesizes phosphatidylglycerophosphate (PGP). Sixth, phosphatidylglycerophosphatase and protein-tyrosine phosphatase dephosphorylates PGP to form phosphatidylglycerol (PG). Last, cardiolipin synthase catalyzes the synthesis of cardiolipin by transferring a phosphatidyl group from a second CDP-diacylglycerol to PG. It requires a divalent metal cation cofactor.

## Reactions among these elements
1. Dihydroxyacetone phosphate + NADH => Glycerol 3-phosphate + NAD; catalysed by Glycerol-3-phosphate dehydrogenase [NAD(+)], cytoplasmic (GPD1)
2. Isotetradecanoyl-CoA + Glycerol 3-phosphate => Coenzyme A + LysoPA(i-14:0/0:0); catalysed by Glycerol-3-phosphate acyltransferase (GPAM)

## Proteins
Glycerol-3-phosphate dehydrogenase [NAD(+)], cytoplasmic (GPD1, P21695); 1-Acyl-sn-glycerol-3-phosphate acyltransferase epsilon (AGPAT5, Q9NUQ2); Phosphatidate cytidylyltransferase 2 (CDS2, O95674); CDP-diacylglycerol--glycerol-3-phosphate 3-phosphatidyltransferase, mitochondrial (PGS1, Q32NB8); Phosphatidylglycerophosphatase and protein-tyrosine phosphatase 1 (PTPMT1, Q8WUK0); Cardiolipin synthase (CRLS1, Q9UJA2); Glycerol-3-phosphate acyltransferase

## Genes in the diagram
GPAM

## Metabolites
Coenzyme A; Cytidine monophosphate; Cytidine triphosphate; Dihydroxyacetone phosphate; Glycerol 3-phosphate; Hydrogen Ion; Isotetradecanoyl-CoA; LysoPA(i-14:0/0:0); NAD; NADH; PG(16:0/16:0); Phosphate; Pyrophosphate; Water

## References
PMID 16678169, PMID 21173190, PMID 22409430, PMID 16460752, PMID 24549054, PMID 7772607, PMID 14702039, PMID 17974005